AGORA2 Escherichia coli UTI89 UPEC: Nucleotide interconversion
Organism: Escherichia coli UTI89 UPEC
79 reactions and 52 genes.

1. 2,3-Cyclic UMP 3-nucleotidohydrolase, EC 3.1.4.16
   2,3-cyclic UMP(1-) + H2O → 3-UMP(2-) + H+  (cytosol)
   Genes: 364106.8.peg.4696

2. 2,3-Cyclic CMP 3-nucleotidohydrolase, EC 3.1.4.16
   2,3-Cyclic CMP + H2O → 3-cmp + H+  (cytosol)
   Genes: 364106.8.peg.4696

3. 2,3-Cyclic AMP 3-nucleotidohydrolase, EC 3.1.4.16
   2,3-Cyclic AMP + H2O → 3-AMP(2-) + H+  (cytosol)
   Genes: 364106.8.peg.4696

4. 2,3-Cyclic GMP 3-nucleotidohydrolase, EC 3.1.4.16
   2,3-Cyclic GMP + H2O → 3-GMP + H+  (cytosol)
   Genes: 364106.8.peg.4696

5. Adenylate Kinase, EC 2.7.4.3
   AMP + ATP ⇌ 2 ADP  (cytosol)
   Genes: 364106.8.608_17.peg

6. adenylate kinase (Inorganic triphosphate), EC 2.7.4.3
   AMP + triphosphate(5-) ⇌ ADP + Diphosphate  (cytosol)
   Genes: 364106.8.peg.608

7. Adentylate Kinase (GTP), EC 2.7.4.10, 2.7.4.4
   AMP + GTP ⇌ ADP + GDP  (cytosol)
   Genes: 364106.8.608_17.peg

8. Adenylate Cyclase, EC 4.6.1.1
   ATP → 3,5-cyclic AMP(1-) + Diphosphate  (cytosol)
   Genes: 364106.8.peg.3457 or 364106.8.peg.4255

9. ADPribose Diphosphatase, EC 3.6.1.13
   ADPribose + H2O → AMP + 2 H+ + alpha-D-Ribose 5-phosphate  (cytosol)
   Genes: 364106.8.peg.3435

10. Adenylyl-Selenate Kinase, EC 2.7.1.25
   Adenylylselenate + ATP → 3-Phosphoadenylylselenate + ADP + H+  (cytosol)
   Genes: 364106.8.peg.3103

11. AMP nucleosidase, EC 3.2.2.4
   AMP + H2O → Adenine + alpha-D-Ribose 5-phosphate  (cytosol)
   Genes: 364106.8.peg.2230

12. adenine deaminase, EC 3.5.4.2
   Adenine + H2O + H+ → Hypoxanthine + Ammonium  (cytosol)
   Genes: 364106.8.peg.4127

13. hypoxanthine dehydrogenase, EC 1.17.1.4
   H2O + Hypoxanthine + NAD+ → H+ + NADH + Xanthine  (cytosol)
   Genes: 364106.8.peg.3223 and 364106.8.peg.3224 and 364106.8.peg.3225

14. Purine-Nucleoside Phosphorylase (Xanthosine), EC 2.4.2.-, 2.4.2.1
   phosphate + xanthosine ⇌ alpha-D-Ribose 1-phosphate + Xanthine  (cytosol)
   Genes: 364106.8.peg.2746 or 364106.8.peg.5020

15. Purine-Nucleoside Phosphorylase (Adenosine), EC 2.4.2.1
   Adenosine + phosphate ⇌ Adenine + alpha-D-Ribose 1-phosphate  (cytosol)
   Genes: 364106.8.peg.2746 or 364106.8.peg.5020

16. Ap4A hydrolase, EC 3.6.1.41
   P(1),P(4)-bis(5-adenosyl) tetraphosphate(4-) + H2O → 2 ADP + 2 H+  (cytosol)
   Genes: 364106.8.peg.188

17. 3, 5-Bisphosphate Nucleotidase, EC 3.1.3.7, 3.1.3.97
   H2O + adenosine 3,5-bismonophosphate(4-) → AMP + phosphate  (cytosol)
   Genes: 364106.8.peg.4697

18. ATPcytidine 5-Phosphotransferase, EC 2.7.1.213, 2.7.1.48
   ATP + Cytidine → ADP + CMP + H+  (cytosol)
   Genes: 364106.8.peg.2369

19. cytidine kinase (GTP), EC 2.7.1.213, 2.7.1.48
   Cytidine + GTP → CMP + GDP + H+  (cytosol)
   Genes: 364106.8.peg.2369

20. Cytidylate Kinase (CMP), EC 2.7.4.14, 2.7.4.25
   ATP + CMP ⇌ ADP + CDP  (cytosol)
   Genes: 364106.8.peg.1057

21. adenylate kinase (CTP)
   AMP + CTP ⇌ ADP + CDP  (cytosol)
   Genes: 364106.8.608_17.peg

22. Nucleoside-Diphosphate Kinase (ATP:CDP), EC 2.7.4.6
   ATP + CDP ⇌ ADP + CTP  (cytosol)
   Genes: 364106.8.peg.2843

23. dCTP deaminase, EC 3.5.4.13
   CTP + H2O + H+ → Ammonium + UTP  (cytosol)
   Genes: 364106.8.peg.2368

24. CTP Synthase (NH3), EC 6.3.4.2
   ATP + Ammonium + UTP → ADP + CTP + 2 H+ + phosphate  (cytosol)
   Genes: 364106.8.peg.3128

25. ribonucleoside-triphosphate reductase (CTP), EC 1.17.4.2
   CTP + Reduced thioredoxin → dCTP + H2O + Oxidized thioredoxin  (cytosol)
   Genes: 364106.8.peg.4717

26. adenylate kinase (dCTP)
   AMP + dCTP ⇌ ADP + dCDP  (cytosol)
   Genes: 364106.8.608_17.peg

27. Cytidylate Kinase (dCMP), EC 2.7.4.13, 2.7.4.14, 2.7.4.25
   ATP + dCMP ⇌ ADP + dCDP  (cytosol)
   Genes: 364106.8.peg.1057

28. Nucleoside-Diphosphate Kinase (ATP:dCDP), EC 2.7.4.6
   ATP + dCDP ⇌ ADP + dCTP  (cytosol)
   Genes: 364106.8.peg.2843

29. dCTP deaminase, EC 3.5.4.13
   dCTP + H2O + H+ → dUTP + Ammonium  (cytosol)
   Genes: 364106.8.peg.2368

30. adenylate kinase (dUTP)
   AMP + dUTP ⇌ ADP + dUDP  (cytosol)
   Genes: 364106.8.608_17.peg

31. Nucleoside-Diphosphate Kinase (ATP:dUDP), EC 2.7.4.6
   ATP + dUDP ⇌ ADP + dUTP  (cytosol)
   Genes: 364106.8.peg.2843

32. ATP:dUMP Phosphotransferase, EC 3.2.1.18
   ATP + dUMP ⇌ ADP + dUDP  (cytosol)
   Genes: 364106.8.peg.312

33. UTPcytidine 5-phosphotransferase, EC 2.7.1.48
   Cytidine + UTP → CMP + H+ + UDP  (cytosol)
   Genes: 364106.8.peg.2369

34. Nucleoside-Diphosphate Kinase (ATP:UDP), EC 2.7.4.6
   ATP + UDP ⇌ ADP + UTP  (cytosol)
   Genes: 364106.8.2843_16.peg

35. ribonucleoside-triphosphate reductase (UTP), EC 1.17.4.2
   Reduced thioredoxin + UTP → dUTP + H2O + Oxidized thioredoxin  (cytosol)
   Genes: 364106.8.peg.4717

36. Uridine triphosphate:AMP phosphotransferase, EC 2.7.4.10
   AMP + UTP ⇌ ADP + UDP  (cytosol)
   Genes: 364106.8.608_17.peg

37. Ribonucleoside-Diphosphate Reductase (CDP), EC 1.17.4.1
   CDP + Reduced thioredoxin → dCDP + H2O + Oxidized thioredoxin  (cytosol)
   Genes: (364106.8.peg.2543 and 364106.8.peg.2544) or (364106.8.peg.3018 and 364106.8.peg.3019 and 364106.8.peg.3020)

38. Deoxyguanylate Kinase (dGMP:ATP), EC 2.7.4.12, 2.7.4.13, 2.7.4.8
   ATP + dGMP ⇌ ADP + dGDP  (cytosol)
   Genes: 364106.8.peg.4100 or 364106.8.peg.4570

39. adenylate kinase (dGTP)
   AMP + dGTP ⇌ ADP + dGDP  (cytosol)
   Genes: 364106.8.608_17.peg

40. Nucleoside-Diphosphate Kinase (ATP:dGDP), EC 2.7.4.6
   ATP + dGDP ⇌ ADP + dGTP  (cytosol)
   Genes: 364106.8.peg.2843

41. Deoxyuridine Kinase (ATP:Deoxyuridine), EC 2.7.1.145, 2.7.1.21
   ATP + Deoxyuridine → ADP + dUMP + H+  (cytosol)
   Genes: 364106.8.peg.1486

42. Thymidylate Synthase, EC 2.1.1.45
   dUMP + 5,10-Methylenetetrahydrofolate → 7,8-Dihydrofolate + dTMP  (cytosol)
   Genes: 364106.8.3203_20.peg

43. DTMP Kinase, EC 2.7.4.12, 2.7.4.13, 2.7.4.9
   ATP + dTMP → ADP + dTDP  (cytosol)
   Genes: 364106.8.peg.1300

44. adenylate kinase (dTTP)
   AMP + dTTP ⇌ ADP + dTDP  (cytosol)
   Genes: 364106.8.608_17.peg

45. Nucleoside-Diphosphate Kinase (ATP:dTDP), EC 2.7.4.6
   ATP + dTDP ⇌ ADP + dTTP  (cytosol)
   Genes: 364106.8.peg.2843

46. Deoxyuridine Phosphorylase, EC 2.4.2.1, 2.4.2.2, 2.4.2.3, 2.4.2.4
   Deoxyuridine + phosphate ⇌ 2-Deoxy-D-ribose 1-phosphate + uracil  (cytosol)
   Genes: 364106.8.peg.5020

47. guanosine-5-triphosphate,3-diphosphate diphosphatase, EC 3.6.1.40
   Guanosine 3-diphosphate 5-triphosphate + H2O → H+ + phosphate + Guanosine 3,5-bis(diphosphate)  (cytosol)
   Genes: 364106.8.peg.4230

48. guanosine-3,5-bis(diphosphate) 3-diphosphatase, EC 3.1.7.2
   H2O + Guanosine 3,5-bis(diphosphate) → GDP + Diphosphate  (cytosol)
   Genes: 364106.8.peg.4102

49. Inosine hydrolase, EC 3.2.2.8
   H2O + Inosine → Hypoxanthine + D-ribose  (cytosol)
   Genes: 364106.8.peg.159 or 364106.8.peg.2468 or 364106.8.peg.749

50. Nucleoside-Diphosphate Kinase (ATP:GDP), EC 2.7.4.6
   ATP + GDP ⇌ ADP + GTP  (cytosol)
   Genes: 364106.8.peg.2843

51. 5-Nucleotidase (dAMP), EC 3.1.3.5, 3.1.3.89
   dAMP(2-) + H2O → 2-deoxyadenosine + phosphate  (cytosol)
   Genes: (364106.8.peg.4416 and 364106.8.peg.4417 and 364106.8.peg.4419) or 364106.8.peg.614

52. Deoxyadenosine Deaminase, EC 3.5.4.4
   2-deoxyadenosine + H2O + H+ → Deoxyinosine + Ammonium  (cytosol)
   Genes: 364106.8.peg.1856

53. 5-Nucleotidase (AMP), EC 3.1.3.5
   AMP + H2O → Adenosine + phosphate  (cytosol)
   Genes: (364106.8.peg.4416 and 364106.8.peg.4417 and 364106.8.peg.4419) or 364106.8.peg.614

54. 5-Nucleotidase (dGMP), EC 3.1.3.5, 3.1.3.89
   dGMP + H2O → Deoxyguanosine + phosphate  (cytosol)
   Genes: (364106.8.peg.4416 and 364106.8.peg.4417 and 364106.8.peg.4419) or 364106.8.peg.614

55. Ribonucleoside-Diphosphate Reductase (ADP), EC 1.17.4.1
   ADP + Reduced thioredoxin → dADP + H2O + Oxidized thioredoxin  (cytosol)
   Genes: (364106.8.peg.2543 and 364106.8.peg.2544) or (364106.8.peg.3018 and 364106.8.peg.3019 and 364106.8.peg.3020)

56. adenylate kinase (dATP)
   AMP + dATP ⇌ ADP + dADP  (cytosol)
   Genes: 364106.8.608_17.peg

57. guanylate kinase (GMPdATP), EC 2.7.4.8
   dATP + GMP ⇌ dADP + GDP  (cytosol)
   Genes: 364106.8.peg.4100 or 364106.8.peg.4570

58. Nucleoside-Diphosphate Kinase (ATP:dADP), EC 2.7.4.6
   ATP + dADP ⇌ ADP + dATP  (cytosol)
   Genes: 364106.8.peg.2843

59. ATP:AMP Phosphotransferase Ec:2.7.4.11
   ATP + dAMP(2-) ⇌ ADP + dADP  (cytosol)
   Genes: 364106.8.peg.608

60. Ribonucleoside-Diphosphate Reductase (GDP), EC 1.17.4.1
   GDP + Reduced thioredoxin → dGDP + H2O + Oxidized thioredoxin  (cytosol)
   Genes: (364106.8.peg.2543 and 364106.8.peg.2544) or (364106.8.peg.3018 and 364106.8.peg.3019 and 364106.8.peg.3020)

61. Ribonucleoside-Diphosphate Reductase (UDP), EC 1.17.4.1
   Reduced thioredoxin + UDP → dUDP + H2O + Oxidized thioredoxin  (cytosol)
   Genes: (364106.8.peg.2543 and 364106.8.peg.2544) or (364106.8.peg.3018 and 364106.8.peg.3019 and 364106.8.peg.3020)

62. ribonucleoside-triphosphate reductase (ATP), EC 1.17.4.2
   ATP + Reduced thioredoxin → dATP + H2O + Oxidized thioredoxin  (cytosol)
   Genes: 364106.8.peg.4717

63. ribonucleoside-triphosphate reductase (GTP), EC 1.17.4.2
   GTP + Reduced thioredoxin → dGTP + H2O + Oxidized thioredoxin  (cytosol)
   Genes: 364106.8.peg.4717

64. Sulfate Adenylyltransferase, EC 2.7.7.4
   ATP + H+ + sulfate → 5-adenylyl sulfate(2-) + Diphosphate  (cytosol)
   Genes: 364106.8.3104_9.peg or 364106.8.3105_10.peg

65. Adenylyl-Sulfate Kinase, EC 2.7.1.25
   5-adenylyl sulfate(2-) + ATP → ADP + H+ + Phosphoadenosine phosphosulfate  (cytosol)
   Genes: 364106.8.3103.peg

66. Thymidine Kinase (ATP:Thymidine), EC 2.7.1.145, 2.7.1.21
   ATP + Thymidine → ADP + dTMP + H+  (cytosol)
   Genes: 364106.8.peg.1486

67. UMP Kinase, EC 2.7.4.14, 2.7.4.22, 2.7.4.4
   ATP + UMP ⇌ ADP + UDP  (cytosol)
   Genes: 364106.8.peg.312

68. Adenylosuccinate Synthase, EC 6.3.4.4
   L-aspartate + GTP + IMP → N6-(1,2-Dicarboxyethyl)-AMP + GDP + 2 H+ + phosphate  (cytosol)
   Genes: 364106.8.4651.peg

69. ITPcytidine 5-phosphotransferase, EC 2.7.4.14
   Cytidine + ITP(3-) → CMP + H+ + IDP(3-)  (cytosol)
   Genes: 364106.8.peg.1057

70. Nucleoside-Diphosphate Kinase (ATP:IDP), EC 2.7.4.6
   ATP + IDP(3-) ⇌ ADP + ITP(3-)  (cytosol)
   Genes: 364106.8.peg.2843

71. Guanylate Kinase (GMP:ATP), EC 2.7.4.8
   ATP + GMP ⇌ ADP + GDP  (cytosol)
   Genes: 364106.8.peg.4100 or 364106.8.peg.4570

72. GMP Reductase, EC 1.7.1.7
   GMP + 2 H+ + NADPH → IMP + NADP+ + Ammonium  (cytosol)
   Genes: 364106.8.242.peg

73. IMP Dehydrogenase, EC 1.1.1.205
   H2O + IMP + NAD+ → H+ + NADH + Xanthosine 5-phosphate  (cytosol)
   Genes: 364106.8.2829_19.peg

74. GMP Synthase, EC 6.3.5.2
   ATP + L-glutamine + H2O + Xanthosine 5-phosphate → AMP + L-glutamate + GMP + 2 H+ + Diphosphate  (cytosol)
   Genes: 364106.8.2830_17.peg

75. 5-Nucleotidase (GMP), EC 3.1.3.5
   GMP + H2O → Guanosine + phosphate  (cytosol)
   Genes: (364106.8.peg.4416 and 364106.8.peg.4417 and 364106.8.peg.4419) or 364106.8.peg.614

76. Guanosine ribohydrolase, EC 3.2.2.1
   Guanosine + H2O → Guanine + D-ribose  (cytosol)
   Genes: 364106.8.peg.159 or 364106.8.peg.2468 or 364106.8.peg.749

77. guanosine kinase, EC 2.7.1.73
   ATP + Guanosine → ADP + GMP + H+  (cytosol)
   Genes: 364106.8.peg.611

78. 5-Nucleotidase (XMP), EC 3.1.3.5
   H2O + Xanthosine 5-phosphate → phosphate + xanthosine  (cytosol)
   Genes: (364106.8.peg.4416 and 364106.8.peg.4417 and 364106.8.peg.4419) or 364106.8.peg.614

79. Xanthosine hydrolase, EC 3.2.2.8
   H2O + xanthosine → D-ribose + Xanthine  (cytosol)
   Genes: 364106.8.peg.159 or 364106.8.peg.2468 or 364106.8.peg.749